L_lactis_3A (DriesClose/Validation-PaRMMoSaHN): photorespiration II
Organism: an organism or community that the file does not name
9 reactions and 5 genes.

1. Glycolate:NAD+ oxidoreductase (rxn00512_c0), EC 1.1.1.29
   NAD + Glycolate → H+ + Glyoxalate + NADH  (cytosol)
   Genes: EABAIN_02910
   KEGG R00717; MetaNetX MNXR100331

2. L-Serine:glyoxylate aminotransferase (rxn00424_c0), EC 2.6.1.45
   Glyoxalate + L-Serine ⇌ Glycine + Hydroxypyruvate  (cytosol)
   Genes: EABAIN_02415
   KEGG R00588; MetaNetX MNXR104361

3. 5,10-Methylenetetrahydrofolate:glycine hydroxymethyltransferase (rxn00692_c0), EC 2.1.2.1
   H2O + Glycine + 5-10-Methylenetetrahydrofolate ⇌ L-Serine + Tetrahydrofolate  (cytosol)
   Genes: EABAIN_03080
   KEGG R00945; MetaNetX MNXR100142

4. 5,10-methylenetetrahydromethanopterin:glycine hydroxymethyltransferase (rxn15964_c0), EC 2.1.2.1
   L-Serine + H4MPT → H2O + Glycine + 5,10-Methylenetetrahydromethanopterin  (cytosol)
   Genes: EABAIN_03080 Closed in the default model.

5. D-Glycerate:NAD+ 2-oxidoreductase (rxn01011_c0), EC 1.1.1.29
   NAD + Glycerate ⇌ H+ + NADH + Hydroxypyruvate  (cytosol)
   Genes: EABAIN_02910
   KEGG R01388; MetaNetX MNXR100325

6. ATP:(R)-glycerate 2-phosphotransferase (rxn08647_c0), EC 2.7.1.31
   ATP + Glycerate → H+ + ADP + 2-Phospho-D-glycerate  (cytosol)
   Genes: EABAIN_04605
   KEGG R08572; MetaNetX MNXR100329

7. 2-Phospho-D-glycerate 2,3-phosphomutase (rxn01106_c0), EC 5.4.2.11, 3.1.3.13
   2-Phospho-D-glycerate ⇌ 3-Phosphoglycerate  (cytosol)
   Genes: EABAIN_01905
   KEGG R01518; MetaNetX MNXR102547

8. Glycolate oxidase (rxn08655_c0), EC 1.1.99.14
   Glycolate + Ubiquinone-8 → Glyoxalate + Ubiquinol-8  (cytosol)

9. Glycolate:(FAD) 2-oxidoreductase (rxn11933_c0), EC 1.1.99.14
   H+ + FAD + Glycolate → Glyoxalate + FADH2  (cytosol)

Genes: EABAIN_02415, EABAIN_02910, EABAIN_03080, EABAIN_01905, EABAIN_04605